adenine salvage in an organism or community that the file does not name
Subsystem of AC (cumbof/muODE), a genome-scale metabolic model of an organism or community that the file does not name. It holds 3 reactions and 3 genes.

1. GMP:diphosphate 5-phospho-alpha-D-ribosyltransferase (rxn00915_c0), EC 2.4.2.22
   PRPP + Guanine → PPi + H+ + GMP  (cytosol)
   KEGG R01229; MetaNetX MNXR100409

2. Adenine aminohydrolase (rxn00926_c0), EC 3.5.4.2
   H2O + H+ + Adenine → NH3 + HYXN  (cytosol)
   Genes: CP102254_1_3185 or CP102254_1_749
   KEGG R01244; MetaNetX MNXR95443

3. XMP:pyrophosphate phosphoribosyltransferase (rxn01544_c0), EC 2.4.2.22
   PRPP + XAN → PPi + H+ + XMP  (cytosol)
   Genes: CP102254_1_171
   KEGG R02142; MetaNetX MNXR105243